coenzyme B biosynthesis in an organism or community that the file does not name
Subsystem of filtered-Reactions.tbl (DriesClose/Validation-PaRMMoSaHN), a genome-scale metabolic model of an organism or community that the file does not name. It holds 4 reactions and 2 genes.

1. Isocitrate:NAD+ oxidoreductase (decarboxylating), EC 1.1.1.87, 1.1.1.286
   NAD + Isocitrate -> CO2 + NADH + 2-Oxoglutarate  (cytosol)
   Genes: EABAIN_03355 or EABAIN_06450
   KEGG R00709; MetaNetX MNXR100782

2. (1R,2S)-1-hydroxybutane-1,2,4-tricarboxylate:NAD+ oxidoreductase (decarboxylating), EC 1.1.1.87, 1.1.1.286
   NAD + Homoisocitrate -> CO2 + NADH + 2-Oxoadipate  (cytosol)
   Genes: EABAIN_03355 or EABAIN_06450
   KEGG R01934; MetaNetX MNXR107239

3. Isocitrate:NAD+ oxidoreductase (decarboxylating), EC 1.1.1.87, 1.1.1.286
   NAD + D-threo-Isocitric acid -> CO2 + NADH + 2-Oxoglutarate  (cytosol)
   Genes: EABAIN_03355 or EABAIN_06450

4. Isocitrate:NAD+ oxidoreductase (decarboxylating), EC 1.1.1.87, 1.1.1.286
   NAD + D-erythro-Isocitric acid -> CO2 + NADH + 2-Oxoglutarate  (cytosol)
   Genes: EABAIN_03355 or EABAIN_06450

Genes: EABAIN_03355, EABAIN_06450